AGORA2 Salmonella enterica subsp enterica serovar Enteritidis str CDC 2010K 1882: Cholesterol metabolism
Organism: Salmonella enterica subsp enterica serovar Enteritidis str CDC 2010K 1882
4 reactions and 3 genes.

1. Dimethylallyltranstransferase, EC 2.5.1.1
   Dimethylallyl diphosphate + Isopentenyl diphosphate => Geranyl diphosphate + Diphosphate  (cytosol)
   Genes: unknown genes and SEEE1882_RS29305 and SEEE1882_RS41075
   Rhea 22411; KEGG R01658; MetaNetX MNXR97512

2. Geranyltranstransferase, EC 2.5.1.10
   Geranyl diphosphate + Isopentenyl diphosphate => Farnesyl diphosphate + Diphosphate  (cytosol)
   Genes: unknown genes and SEEE1882_RS41075 and SEEE1882_RS29305
   Rhea 19364; KEGG R02003; MetaNetX MNXR99634

3. Farnesyltranstransferase, EC 2.5.1.29
   Farnesyl diphosphate + Isopentenyl diphosphate => 2-trans,6-trans,10-trans-geranylgeranyl diphosphate(3-) + Diphosphate  (cytosol)
   Genes: SEEE1882_RS29305
   MetaNetX MNXR55435

4. Farnesyltranstransferase (Trans, Trans, Cis-Geranylgeranyl Diphosphate-Generating), EC 2.5.1.-
   Farnesyl diphosphate + Isopentenyl diphosphate => Diphosphate + trans,trans,cis-Geranylgeranyl diphosphate  (cytosol)
   Genes: SEEE1882_RS27580
   MetaNetX MNXR99666

Genes: SEEE1882_RS29305, SEEE1882_RS41075, SEEE1882_RS27580